KBase model GCF_001620305.1: Sulfur metabolism
Organism: Rhodococcoides fascians D188
4 reactions and 5 genes.
The model file names no subsystems; reactions are grouped by the subsystem or pathway that their identifiers have in BiGG, VMH, KEGG or MetaCyc, so a group may be only a fragment of its pathway.

1. AMP,sulfite:thioredoxin-disulfide oxidoreductase(adenosine-5'-phosphosulfate-forming) (rxn05256_c0), EC 1.8.4.10
   APS + trdrd → AMP + H+ + Sulfite + trdox  (cytosol)
   Genes: A3L23_RS18685
   KEGG R07176

2. hydrogen-sulfide:NADP+ oxidoreductase (rxn00623_c0), EC 1.8.1.2, 1.8.2.2
   3 H2O + 3 NADP + H2S ⇌ 3 NADPH + 3 H+ + Sulfite  (cytosol)
   Genes: A3L23_RS17495 and A3L23_RS00330
   KEGG R00858

3. adenosine 3',5'-bisphosphate,sulfite:oxidized-thioredoxin oxidoreductase (3'-phosphoadenosine-5'-phosphosulfate -forming) (rxn05239_c0), EC 1.8.4.8
   3-phosphoadenylylsulfate + trdrd → Adenosine 3-5-bisphosphate + H+ + Sulfite + trdox  (cytosol)
   Genes: A3L23_RS18685
   KEGG R02021

4. FMNH2-dependent monooxygenase (methanesulfonate) (rxn08468_c0), EC 1.14.14.34
   O2 + FMNH2 + methanesulfonate → H2O + FMN + Formaldehyde + H+ + Sulfite  (cytosol)
   Genes: A3L23_RS13015 and A3L23_RS16665

Genes: A3L23_RS18685, A3L23_RS13015, A3L23_RS16665, A3L23_RS17495, A3L23_RS00330